AGORA2 Alistipes timonensis JC136: Inositol phosphate metabolism
Organism: Alistipes timonensis JC136
4 reactions and 3 genes.

reaction | equation | compartment | EC | gene rule | PMID
MI1PP: Myo-Inositol 1-Phosphatase | Water + 1D-myo-inositol 1-phosphate(2-) → myo-inositol + hydrogenphosphate | cytosol | 3.1.3.25 | BLU78_RS01870 | -
INS2D: inositol 2 dehydrogenase | myo-inositol + Nicotinamide adenine dinucleotide → 2-Inosose + proton + Nicotinamide adenine dinucleotide - reduced | cytosol | 1.1.1.18 | BLU78_RS06320 or BLU78_RS06330 | -
MI3PP: Myo-Inositol 3-Phosphatase | Water + 1D-myo-inositol 3-phosphate(2-) → myo-inositol + hydrogenphosphate | cytosol | 3.1.3.25 | BLU78_RS01870 | -
MI4PP: Myo-Inositol 4-Phosphatase | Water + 1D-myo-inositol 4-phosphate(2-) → myo-inositol + hydrogenphosphate | cytosol | 3.1.3.25 | BLU78_RS01870 | -

Genes: BLU78_RS06320, BLU78_RS06330, BLU78_RS01870